Aliivibrio_salmonicida_A_A32_bc76_testmultiplegenomes (TheMEMOLab/SalmonMicrobialGenomeAtlas_SMGA): Inositol phosphate metabolism
Organism: Aliivibrio salmonicida
3 reactions and 1 gene.

1. Myo-Inositol 1-Phosphatase (MI1PP), EC 3.1.3.25
   H2O + 1D-myo-inositol 1-phosphate(2-) -> myo-inositol + phosphate  (cytosol)
   Genes: Aliivibrio_salmonicida_A_A32_bc76__testmultiplegenomes.RAST.CDS.604

2. Myo-Inositol 3-Phosphatase (MI3PP), EC 3.1.3.25
   H2O + 1D-myo-inositol 3-phosphate(2-) -> myo-inositol + phosphate  (cytosol)
   Genes: Aliivibrio_salmonicida_A_A32_bc76__testmultiplegenomes.RAST.CDS.604

3. Myo-Inositol 4-Phosphatase (MI4PP), EC 3.1.3.25
   H2O + 1D-myo-inositol 4-phosphate(2-) -> myo-inositol + phosphate  (cytosol)
   Genes: Aliivibrio_salmonicida_A_A32_bc76__testmultiplegenomes.RAST.CDS.604